SRR9222296.asm1 (Gibbons-Lab/2021_microbiome_course_data): Murein Biosynthesis
Organism: an organism or community that the file does not name
10 reactions and 8 genes.
The model file names no subsystems; reactions are grouped by the subsystem or pathway that their identifiers have in BiGG, VMH, KEGG or MetaCyc, so a group may be only a fragment of its pathway.

- H2O + Two linked disacharide pentapeptide and tripeptide murein units (uncrosslinked, middle of chain) → D-Alanine + Two linked disacharide tetrapeptide and tripeptide murein units (uncrosslinked, middle of chain) in the periplasm. Murein D,D-carboxypeptidase (murein5p3p) (periplasm) (EC 3.4.16.4), encoded by k79_74_1 or k79_82_47.
- 2 Undecaprenyl-diphospho-N-acetylmuramoyl-(N-acetylglucosamine)-L-ala-D-glu-meso-2,6-diaminopimeloyl-D-ala-D-ala [cytosol] → 2 H+ [cytosol] + Two linked disacharide pentapeptide murein units (uncrosslinked, middle of chain) [periplasm] + 2 Undecaprenyl diphosphate [cytosol]. Murein polymerizing transglycosylase, encoded by k79_108_87 or k79_60_30 or k79_69_31 or k79_69_35 or (k79_108_87 and k79_69_35) or (k79_60_30 and k79_69_35).
- Two linked disacharide pentapeptide murein units (uncrosslinked, middle of chain) → D-Alanine + Two disacharide linked murein units, pentapeptide crosslinked tetrapeptide (A2pm->D-ala) (middle of chain) in the periplasm. Murein crosslinking transpeptidase 1A:(A2pm->D-ala) (periplasm), encoded by k79_108_87 or k79_37_13 or k79_60_30 or k79_69_30 or k79_69_31.
- H2O + Two disacharide linked murein units, pentapeptide crosslinked tetrapeptide (A2pm->D-ala) (middle of chain) → D-Alanine + Two disacharide linked murein units, tetrapeptide corsslinked tetrapeptide (A2pm->D-ala) (middle of chain) in the periplasm. Murein D,D-carboxypeptidase (murein5px4p) (periplasm) (EC 3.4.16.4), encoded by k79_74_1 or k79_82_47.
- Two linked disacharide pentapeptide murein units (uncrosslinked, middle of chain) → D-Alanyl-D-alanine + Two disacharide linked murein units, pentapeptide corsslinked tripeptide (A2pm->A2pm) (middle of chain) in the periplasm. Murein crosslinking transpeptidase 1B:(A2pm->A2pm) (periplasm), encoded by k79_108_87 or k79_37_13 or k79_60_30 or k79_69_31.
- H2O + Two linked disacharide pentapeptide murein units (uncrosslinked, middle of chain) → D-Alanine + Two linked disacharide pentapeptide and tetrapeptide murein units (uncrosslinked, middle of chain) in the periplasm. Murein D,D-carboxypeptidase (murein5p5p) (periplasm) (EC 3.4.16.4), encoded by k79_74_1 or k79_82_47.
- H2O + Two linked disacharide pentapeptide and tetrapeptide murein units (uncrosslinked, middle of chain) → D-Alanine + Two linked disacharide tetrapeptide murein units (uncrosslinked, middle of chain) in the periplasm. Murein D,D-carboxypeptidase (murein5p4p) (periplasm) (EC 3.4.16.4), encoded by k79_74_1 or k79_82_47.
- Two linked disacharide pentapeptide murein units (uncrosslinked, middle of chain) [periplasm] + Undecaprenyl-diphospho-N-acetylmuramoyl-(N-acetylglucosamine)-L-ala-D-glu-meso-2,6-diaminopimeloyl-D-ala-D-ala [cytosol] → H+ [cytosol] + Three linked disacharide pentapeptide murein units (uncrosslinked, middle of chain) [periplasm] + Undecaprenyl diphosphate [cytosol]. Murein polymerizing transglycosylase 2 (three linked units), encoded by k79_108_87 or k79_60_30 or k79_69_35 or (k79_108_87 and k79_69_35) or (k79_60_30 and k79_69_35).
- Three linked disacharide pentapeptide murein units (uncrosslinked, middle of chain) → 2 D-Alanine + Three disacharide linked murein units (pentapeptide crosslinked tetrapeptide (A2pm->D-ala) tetrapeptide corsslinked tetrapeptide (A2pm->D-ala)) (middle of chain) in the periplasm. Murein crosslinking transpeptidase 1A:(A2pm->D-ala) (periplasm), encoded by k79_108_87 or k79_37_13 or k79_60_30 or k79_69_30 or k79_69_31.
- H2O + Three disacharide linked murein units (pentapeptide crosslinked tetrapeptide (A2pm->D-ala) tetrapeptide corsslinked tetrapeptide (A2pm->D-ala)) (middle of chain) → D-Alanine + Three disacharide linked murein units (tetrapeptide crosslinked tetrapeptide (A2pm->D-ala) & tetrapeptide corsslinked tetrapeptide (A2pm->D-ala)) (middle of chain) in the periplasm. Murein D,D-carboxypeptidase (murein5px4px4p) (periplasm) (EC 3.4.16.4), encoded by k79_74_1 or k79_82_47.